Benzoxazinoid biosynthesis in Xanthomonas oryzae pv. oryzae (strain MAFF 311018)
Subsystem of Path2Models BMID000000141313, a genome-scale metabolic model of Xanthomonas oryzae pv. oryzae (strain MAFF 311018). It holds 1 reaction and 3 genes.
The model assigns no subsystems; reactions are grouped by the KEGG pathway of their KEGG reaction, so a group may be only a fragment of its pathway. Arrows are two-way because the pipeline did not curate directions.

reaction | equation | compartment | EC | gene rule | PMID
(1S,2R)-1-C-(indol-3-yl)glycerol 3-phosphate D-glyceraldehyde-3-phosphate-lyase | indole + D-glyceraldehyde 3-phosphate ⇌ (1S,2R)-1-C-(indol-3-yl)glycerol 3-phosphate(2-) | intracellular | 4.1.2.8, 4.2.1.20 | XOO_3079 or MetaCyc_GIX9_3130_MONOMER or MetaCyc_GIX9_3131_MONOMER | -

Genes: XOO_3079, MetaCyc_GIX9_3130_MONOMER, MetaCyc_GIX9_3131_MONOMER